Model Exported from COBRA Toolbox (emilpaulitz/PCM): glycerophospholipid metabolism
Organism: an organism or community that the file does not name
9 reactions and 21 genes.

reaction | equation | compartment | EC | gene rule | PMID
PLD_h1: phospholipase D | H2O, water [cytosol] + [GP0101] PC(16:0/18:2(9Z,12Z)) [outerChloroplastEnvelopeMembrane] → Choline [cytosol] + H+, proton [cytosol] + [GP1001] PA(16:0/18:2(9Z,12Z)), eukaryotic [outerChloroplastEnvelopeMembrane] | several | 3.1.4.4 | lcl_NW_015905454.1_prot_XP_016455689.1_49602 or lcl_NW_015905454.1_prot_XP_016455690.1_49603 or lcl_NW_015905454.1_prot_XP_016455691.1_49604 or lcl_NW_015905454.1_prot_XP_016455692.1_49605 or lcl_NW_015905454.1_prot_XP_016455693.1_49606 or lcl_NW_015908215.1_prot_XP_016458333.1_51971 or lcl_NW_015908215.1_prot_XP_016458334.1_51972 or lcl_NW_015908215.1_prot_XP_016458335.1_51973 | -
PLD_h3: phospholipase D | H2O, water [cytosol] + [GP0101] PC(18:1(9Z)_18:2(9Z,12Z)) [outerChloroplastEnvelopeMembrane] → Choline [cytosol] + H+, proton [cytosol] + [GP1001] PA(18:1(9Z)_18:2(9Z,12Z)) [outerChloroplastEnvelopeMembrane] | several | 3.1.4.4 | lcl_NW_015905454.1_prot_XP_016455689.1_49602 or lcl_NW_015905454.1_prot_XP_016455690.1_49603 or lcl_NW_015905454.1_prot_XP_016455691.1_49604 or lcl_NW_015905454.1_prot_XP_016455692.1_49605 or lcl_NW_015905454.1_prot_XP_016455693.1_49606 or lcl_NW_015908215.1_prot_XP_016458333.1_51971 or lcl_NW_015908215.1_prot_XP_016458334.1_51972 or lcl_NW_015908215.1_prot_XP_016458335.1_51973 | -
PLD_h2: phospholipase D | H2O, water [cytosol] + [GP0101] PC(18:2(9Z,12Z)/18:2(9Z,12Z)) [outerChloroplastEnvelopeMembrane] → Choline [cytosol] + H+, proton [cytosol] + [GP1001] PA(18:2(9Z,12Z)/18:2(9Z,12Z)) [outerChloroplastEnvelopeMembrane] | several | 3.1.4.4 | lcl_NW_015905454.1_prot_XP_016455689.1_49602 or lcl_NW_015905454.1_prot_XP_016455690.1_49603 or lcl_NW_015905454.1_prot_XP_016455691.1_49604 or lcl_NW_015905454.1_prot_XP_016455692.1_49605 or lcl_NW_015905454.1_prot_XP_016455693.1_49606 or lcl_NW_015908215.1_prot_XP_016458333.1_51971 or lcl_NW_015908215.1_prot_XP_016458334.1_51972 or lcl_NW_015908215.1_prot_XP_016458335.1_51973 | -
R01316: phosphatidylcholine 1-acylhydrolase | H2O, water + Phosphatidylcholine → Fatty acid + 2-Acyl-sn-glycero-3-phosphocholine | chloroplast | 3.1.1.32 | LOC107779029 or LOC107822308 | -
R02054: phosphatidylethanolamine 1-acylhydrolase | H2O, water + Phosphatidylethanolamine → Fatty acid + 2-Acyl-sn-glycero-3-phosphoethanolamine | chloroplast | 3.1.1.32 | LOC107779029 or LOC107822308 | -
R04034: 3-sn-phosphatidyl-L-serine sn-1 acylhydrolase | H2O, water + Phosphatidylserine → Fatty acid + 2-Acyl-sn-glycero-3-phosphoserine | chloroplast | 3.1.1.111, 3.1.1.32 | LOC107779029 or LOC107822308 | -
R00842: sn-Glycerol-3-phosphate:NAD+ 2-oxidoreductase | NADH + H+, proton + Dihydroxyacetone phosphate → NAD+ + sn-Glycerol 3-phosphate | chloroplast | 1.1.1.8 | LOC107779866 or lcl_NW_015840179.1_prot_XP_016507520.1_20632 or lcl_NW_015840179.1_prot_XP_016507521.1_20633 or lcl_NW_015846500.1_prot_XP_016509685.1_22597 or lcl_NW_015905601.1_prot_XP_016455847.1_49739 or lcl_NW_015905601.1_prot_XP_016455848.1_49740 | -
R00844: sn-glycerol-3-phosphate:NADP+ 2-oxidoreductase | NADP+ + sn-Glycerol 3-phosphate → NADPH + H+, proton + Dihydroxyacetone phosphate | chloroplast | 1.1.1.94 | lcl_NW_015840179.1_prot_XP_016507520.1_20632 or lcl_NW_015840179.1_prot_XP_016507521.1_20633 or lcl_NW_015905601.1_prot_XP_016455847.1_49739 or lcl_NW_015905601.1_prot_XP_016455848.1_49740 | -
R01468: ATP:ethanolamine O-phosphotransferase | Adenosine 5-triphosphate + H+, proton + Ethanolamine → Adenosine 5-diphosphate + Ethanolamine phosphate | chloroplast | 2.7.1.82 | Potri.002G063700 or Potri.005G197500 or Potri.003G193000 or Potri.001G032000 or Potri.006G120700 | -

Genes: LOC107779866, lcl_NW_015840179.1_prot_XP_016507520.1_20632, lcl_NW_015840179.1_prot_XP_016507521.1_20633, lcl_NW_015846500.1_prot_XP_016509685.1_22597, lcl_NW_015905601.1_prot_XP_016455847.1_49739, lcl_NW_015905601.1_prot_XP_016455848.1_49740, lcl_NW_015905454.1_prot_XP_016455689.1_49602, lcl_NW_015905454.1_prot_XP_016455690.1_49603, lcl_NW_015905454.1_prot_XP_016455691.1_49604, lcl_NW_015905454.1_prot_XP_016455692.1_49605, lcl_NW_015905454.1_prot_XP_016455693.1_49606, lcl_NW_015908215.1_prot_XP_016458333.1_51971, lcl_NW_015908215.1_prot_XP_016458334.1_51972, lcl_NW_015908215.1_prot_XP_016458335.1_51973, LOC107779029, LOC107822308, Potri.002G063700, Potri.005G197500, Potri.003G193000, Potri.001G032000, Potri.006G120700